# Terpenoid backbone biosynthesis - Bartonella henselae BM1374163
KEGG pathway bhn00900
Organism: Bartonella henselae BM1374163 (Prokaryotes > Bacteria > Alphaproteobacteria > Bartonella)
The steps and any description are KEGG's general ones. This genome's genes are matched to them by orthology.
Class: Metabolism > Metabolism of terpenoids and polyketides

Terpenoids, also known as isoprenoids, are a large class of natural products consisting of isoprene (C5) units. There are two biosynthetic pathways, the mevalonate pathway and the non-mevalonate pathway or the MEP/DOXP pathway, for the terpenoid building blocks: isopentenyl diphosphate (IPP) and dimethylallyl diphosphate (DMAPP). The action of prenyltransferases then generates higher-order building blocks: geranyl diphosphate (GPP), farsenyl diphosphate (FPP), and geranylgeranyl diphosphate (GGPP), which are the precursors of monoterpenoids (C10), sesquiterpenoids (C15), and diterpenoids (C20), respectively. Condensation of these building blocks gives rise to the precursors of sterols (C30) and carotenoids (C40). The MEP/DOXP pathway is absent in higher animals and fungi, but in green plants the MEP/DOXP and mevalonate pathways co-exist in separate cellular compartments. The MEP/DOXP pathway, operating in the plastids, is responsible for the formation of essential oil monoterpenes and linalyl acetate, some sesquiterpenes, diterpenes, and carotenoids and phytol. The mevalonate pathway, operating in the cytosol, gives rise to triterpenes, sterols, and most sesquiterpenes.

## C5 isoprenoid biosynthesis, non-mevalonate pathway (module M00096, partly present)
1) D-Glyceraldehyde 3-phosphate + Pyruvate <=> 1-Deoxy-D-xylulose 5-phosphate. Pyruvate + D-Glyceraldehyde 3-phosphate <=> 1-Deoxy-D-xylulose 5-phosphate + CO2 (R05636, EC 2.2.1.7). Catalysed by 1-deoxy-D-xylulose-5-phosphate synthase: dxs (PRJBM_00441).
2) 1-Deoxy-D-xylulose 5-phosphate => 2-C-Methyl-D-erythritol 4-phosphate. Reaction R05688. No gene is listed for this step.
3) 2-C-Methyl-D-erythritol 4-phosphate => 4-(Cytidine 5'-diphospho)-2-C-methyl-D-erythritol. 2-C-Methyl-D-erythritol 4-phosphate + CTP <=> 4-(Cytidine 5'-diphospho)-2-C-methyl-D-erythritol + Diphosphate (R05633, EC 2.7.7.60). Catalysed by 2-C-methyl-D-erythritol 4-phosphate cytidylyltransferase / 2-C-methyl-D-erythritol 2,4-cyclodiphosphate synthase: ispDF (PRJBM_00593).
4) 4-(Cytidine 5'-diphospho)-2-C-methyl-D-erythritol => 2-Phospho-4-(cytidine 5'-diphospho)-2-C-methyl-D-erythritol. 4-(Cytidine 5'-diphospho)-2-C-methyl-D-erythritol + ATP <=> 2-Phospho-4-(cytidine 5'-diphospho)-2-C-methyl-D-erythritol + ADP (R05634, EC 2.7.1.148). Catalysed by 4-diphosphocytidyl-2-C-methyl-D-erythritol kinase: ispE (PRJBM_00427).
5) 2-Phospho-4-(cytidine 5'-diphospho)-2-C-methyl-D-erythritol => 2-C-Methyl-D-erythritol 2,4-cyclodiphosphate. 2-Phospho-4-(cytidine 5'-diphospho)-2-C-methyl-D-erythritol <=> 2-C-Methyl-D-erythritol 2,4-cyclodiphosphate + CMP (R05637, EC 4.6.1.12). Catalysed by 2-C-methyl-D-erythritol 4-phosphate cytidylyltransferase / 2-C-methyl-D-erythritol 2,4-cyclodiphosphate synthase: ispDF.
6) 2-C-Methyl-D-erythritol 2,4-cyclodiphosphate => 1-Hydroxy-2-methyl-2-butenyl 4-diphosphate. 2-C-Methyl-D-erythritol 2,4-cyclodiphosphate + 2 Reduced ferredoxin <=> 1-Hydroxy-2-methyl-2-butenyl 4-diphosphate + H2O + 2 Oxidized ferredoxin (R08689, EC 1.17.7.1). Catalysed by (E)-4-hydroxy-3-methylbut-2-enyl-diphosphate synthase: ispG (PRJBM_01509). Alternatively: 1-Hydroxy-2-methyl-2-butenyl 4-diphosphate + H2O + Oxidized flavodoxin <=> 2-C-Methyl-D-erythritol 2,4-cyclodiphosphate + Reduced flavodoxin (R10859, EC 1.17.7.3). Catalysed by (E)-4-hydroxy-3-methylbut-2-enyl-diphosphate synthase: ispG.
7) 1-Hydroxy-2-methyl-2-butenyl 4-diphosphate => Isopentenyl diphosphate. 1-Hydroxy-2-methyl-2-butenyl 4-diphosphate + 2 Reduced ferredoxin + 2 H+ <=> Isopentenyl diphosphate + 2 Oxidized ferredoxin + H2O (R05884, EC 1.17.7.4). Catalysed by 4-hydroxy-3-methylbut-2-en-1-yl diphosphate reductase: ispH (PRJBM_00447).
8) Isopentenyl diphosphate <=> Dimethylallyl diphosphate. Reaction R01123. No gene is listed for this step.

## C10-C20 isoprenoid biosynthesis, bacteria (module M00364, partly present)
1) Dimethylallyl diphosphate + Isopentenyl diphosphate => Geranyl diphosphate. Dimethylallyl diphosphate + Isopentenyl diphosphate <=> Diphosphate + Geranyl diphosphate (R01658, EC 2.5.1.1). Catalysed by farnesyl diphosphate synthase: ispA (PRJBM_01502).
2) Geranyl diphosphate + Isopentenyl diphosphate => trans,trans-Farnesyl diphosphate. Geranyl diphosphate + Isopentenyl diphosphate <=> Diphosphate + trans,trans-Farnesyl diphosphate (R02003, EC 2.5.1.10). Catalysed by farnesyl diphosphate synthase: ispA.
3) trans,trans-Farnesyl diphosphate + Isopentenyl diphosphate => Geranylgeranyl diphosphate. Reaction R02061. No gene is listed for this step.

## Further reactions
  1-Hydroxy-2-methyl-2-butenyl 4-diphosphate => Dimethylallyl diphosphate. Dimethylallyl diphosphate + 2 Oxidized ferredoxin + H2O <=> 1-Hydroxy-2-methyl-2-butenyl 4-diphosphate + 2 Reduced ferredoxin + 2 H+ (R08210, EC 1.17.7.4). Catalysed by 4-hydroxy-3-methylbut-2-en-1-yl diphosphate reductase: ispH.
  trans,trans-Farnesyl diphosphate => all-trans-Octaprenyl diphosphate. trans,trans-Farnesyl diphosphate + 5 Isopentenyl diphosphate <=> all-trans-Octaprenyl diphosphate + 5 Diphosphate (R09248, EC 2.5.1.90). Catalysed by octaprenyl-diphosphate synthase: ispB (PRJBM_00424).

## Compounds on the reference map, across all species
Pyruvate; Acetyl-CoA; D-Glyceraldehyde 3-phosphate; Isopentenyl diphosphate; Dimethylallyl diphosphate; Acetoacetyl-CoA; Geranyl diphosphate; Geranylgeranyl diphosphate; (S)-3-Hydroxy-3-methylglutaryl-CoA; (R)-Mevalonate; trans,trans-Farnesyl diphosphate; (R)-5-Phosphomevalonate; (2E,6E)-Farnesol; (R)-5-Diphosphomevalonate; all-trans-Hexaprenyl diphosphate; cis-1,4-Polyisoprene; 2-trans,6-trans-Farnesal; all-trans-Nonaprenyl diphosphate; all-trans-Octaprenyl diphosphate; all-trans-Heptaprenyl diphosphate; Protein C-terminal S-farnesyl-L-cysteine; di-trans,poly-cis-Undecaprenyl diphosphate; Protein C-terminal S-farnesyl-L-cysteine methyl ester; Phytyl diphosphate; ditrans,polycis-Polyprenyl diphosphate; Polyprenol; 2-C-Methyl-D-erythritol 4-phosphate; 4-(Cytidine 5'-diphospho)-2-C-methyl-D-erythritol; 2-Phospho-4-(cytidine 5'-diphospho)-2-C-methyl-D-erythritol; 1-Deoxy-D-xylulose 5-phosphate; 2-C-Methyl-D-erythritol 2,4-cyclodiphosphate; 1-Hydroxy-2-methyl-2-butenyl 4-diphosphate; Isoprene; 2-cis,6-trans-Farnesyl diphosphate; all-trans-Decaprenyl diphosphate; trans,octacis-Decaprenyl diphosphate; Farnesylcysteine; 2-cis,6-cis-Farnesyl diphosphate; tritrans,heptacis-Undecaprenyl diphosphate; trans,polycis-Polyprenyl diphosphate; S-Farnesyl protein; trans,trans-Farnesyl phosphate; Isopentenyl phosphate; (R)-Mevalonate 3-phosphate; (R)-Mevalonate 3,5-bisphosphate; trans-Anhydromevalonate 5-phosphate

## Related pathways
  Glycolysis / Gluconeogenesis; Ubiquinone and other terpenoid-quinone biosynthesis; Cysteine and methionine metabolism; Carotenoid biosynthesis
